One subsystem of AGORA2 Mobiluncus mulieris FB024 16, a genome-scale metabolic model of Mobiluncus mulieris FB024 16, version 2.01: 8 reactions and 8 genes.
Reactions are grouped by the subsystem they have in other AGORA2 strains.

reaction | equation | compartment | EC | gene rule | PMID
Ferrochelatase, Cytosol | Fe2+ + Protoporphyrin → 2 H+ + Protoheme | cytoplasm | - | HMPREF9278_RS01050 | -
glutamate-1-semialdehyde aminotransferase | L-Glutamate 1-semialdehyde ⇌ 5-Amino-4-oxopentanoate | cytoplasm | 5.4.3.8 | HMPREF9278_RS00975 or HMPREF9278_RS09380 | -
Porphobilinogen Synthase | 2 5-Amino-4-oxopentanoate → 2 H2O + H+ + Porphobilinogen | cytoplasm | 4.2.1.24 | HMPREF9278_RS00980 | -
Hydroxymethylbilane Synthase | H2O + 4 Porphobilinogen → Hydroxymethylbilane + 4 Ammonium | cytoplasm | 2.5.1.61, 4.3.1.8 | HMPREF9278_RS01005 | -
Uroporphyrinogen-Iii Synthase | Hydroxymethylbilane → H2O + Uroporphyrinogen III | cytoplasm | 4.2.1.75 | HMPREF9278_RS00985 | -
Uroporphyrinogen Decarboxylase (Uroporphyrinogen Iii) | 4 H+ + Uroporphyrinogen III → 4 CO2 + Coproporphyrinogen III | cytoplasm | 4.1.1.37 | HMPREF9278_RS01040 | -
Coproporphyrinogen Oxidase (O2 Required) | Coproporphyrinogen III + 2 H+ + O2 → 2 CO2 + 2 H2O + Protoporphyrinogen IX | cytoplasm | 1.3.3.3 | HMPREF9278_RS00215 | -
uroporphyrinogen decarboxylase (uroporphyrinogen I) | UroporphyrinogenI + 4 H+ → 4 CO2 + Coproporphyrinogen I | cytoplasm | 4.1.1.37 | HMPREF9278_RS01040 | -

Subsystem: Heme synthesis